One subsystem of SRR9274983.asm1 (Gibbons-Lab/2021_microbiome_course_data), a genome-scale metabolic model of an organism or community that the file does not name: 34 reactions and 4 genes.
The model file names no subsystems; reactions are grouped by the subsystem or pathway that their identifiers have in BiGG, VMH, KEGG or MetaCyc, so a group may be only a fragment of its pathway.

- Acetyl-CoA + Hexanoyl-CoA (n-C6:0CoA) <=> 3-Oxooctanoyl-CoA + CoA in the cytosol. Acetyl-CoA C-acyltransferase (hexanoyl-CoA) (r) (EC 2.3.1.9), no gene assigned. MetaNetX MNXR95197.
- 3-Oxooctanoyl-CoA + H+ + NADH <=> (S)-3-Hydroxyoctanoyl-CoA + NAD+ in the cytosol. 3-hydroxyacyl-CoA dehydrogenase (3-oxooctanoyl-CoA) (EC 1.1.1.211, 1.1.1.35), encoded by k141_53_15. Rhea 31195, 31196; KEGG R04745; MetaNetX MNXR100544.
- (S)-3-Hydroxyoctanoyl-CoA <=> H2O + Trans-Oct-2-enoyl-CoA in the cytosol. 3-hydroxyacyl-CoA dehydratase (3-hydroxyoctanoyl-CoA) (EC 4.2.1.17, 4.2.1.74), encoded by k141_53_15. Rhea 31199, 31200; KEGG R04746; MetaNetX MNXR97888.
- FAD + Octanoyl-CoA (n-C8:0CoA) <=> FADH2 + Trans-Oct-2-enoyl-CoA in the cytosol. Acyl-CoA dehydrogenase (octanoyl-CoA) (EC 1.3.3.6, 1.3.8.7, 1.3.8.8, 1.3.99.-, 1.3.99.3), no gene assigned. Rhea 30943, 30944; KEGG R03777; MetaNetX MNXR95304.
- (S)-3-Hydroxyoctanoyl-CoA + NAD+ => 3-Oxooctanoyl-CoA + H+ + NADH in the cytosol. 3-hydroxyacyl-CoA dehydrogenase (3-oxooctanoyl-CoA) (EC 1.1.1.211, 1.1.1.35), encoded by k141_53_15. Rhea 31195, 31196; KEGG R04745; MetaNetX MNXR100544.
- Acetyl-CoA + Octanoyl-CoA (n-C8:0CoA) <=> 3-Oxodecanoyl-CoA + CoA in the cytosol. Acetyl-CoA C-acyltransferase (octanoyl-CoA) (r) (EC 2.3.1.16, 2.3.1.9), no gene assigned. Rhea 31087, 31088; KEGG R03778; MetaNetX MNXR95198.
- 3-Oxodecanoyl-CoA + H+ + NADH <=> (S)-3-Hydroxydecanoyl-CoA + NAD+ in the cytosol. 3-hydroxyacyl-CoA dehydrogenase (3-oxodecanoyl-CoA) (EC 1.1.1.211, 1.1.1.35), encoded by k141_53_15. Rhea 31187, 31188; KEGG R04743; MetaNetX MNXR100545.
- (S)-3-Hydroxydecanoyl-CoA <=> Trans-Dec-2-enoyl-CoA + H2O in the cytosol. 3-hydroxyacyl-CoA dehydratase (3-hydroxydecanoyl-CoA) (EC 4.2.1.17, 4.2.1.74), encoded by k141_53_15. Rhea 31191, 31192; KEGG R04744; MetaNetX MNXR97889.
- (S)-3-Hydroxydecanoyl-CoA + NAD+ => 3-Oxodecanoyl-CoA + H+ + NADH in the cytosol. 3-hydroxyacyl-CoA dehydrogenase (3-oxodecanoyl-CoA) (EC 1.1.1.211, 1.1.1.35), encoded by k141_53_15. Rhea 31187, 31188; KEGG R04743; MetaNetX MNXR100545.
- Acetyl-CoA + ATP + Bicarbonate => ADP + H+ + Malonyl CoA + Phosphate in the cytosol. Acetyl-CoA carboxylase (EC 6.4.1.2), encoded by k141_151_7 or k141_151_8 or (k141_151_7 and k141_151_8). Rhea 11308, 11309; KEGG R00742; MetaNetX MNXR95219.
- Acyl carrier protein + Malonyl CoA <=> CoA + Malonyl-[acyl-carrier protein] in the cytosol. Malonyl-CoA-ACP transacylase (EC 2.3.1.-, 2.3.1.0, 2.3.1.39, 2.3.1.85, 2.3.1.86), encoded by k141_151_9. KEGG R01626; MetaNetX MNXR101421.
- Tetradecenoyl-CoA (n-C14:1CoA) <=> Trans-Tetradec-2-enoyl-CoA in the cytosol. 3-cis-2-trans-enoyl-CoA isomerase (EC 5.3.3.8), encoded by k141_53_15. MetaNetX MNXR96940.
- (S)-3-Hydroxytetradecanoyl-CoA <=> H2O + Trans-Tetradec-2-enoyl-CoA in the cytosol. 3-hydroxyacyl-CoA dehydratase (3-hydroxytetradecanoyl-CoA) (EC 4.2.1.17, 4.2.1.74), encoded by k141_53_15. Rhea 31171, 31172; KEGG R04740; MetaNetX MNXR97891.
- Hexadecenoyl-CoA (n-C16:1CoA) <=> Trans-Hexadec-2-enoyl-CoA in the cytosol. 3-cis-2-trans-enoyl-CoA isomerase (EC 5.3.3.8), encoded by k141_53_15. MetaNetX MNXR96941.
- (S)-3-Hydroxyhexadecanoyl-CoA <=> H2O + Trans-Hexadec-2-enoyl-CoA in the cytosol. 3-hydroxyacyl-CoA dehydratase (3-hydroxyhexadecanoyl-CoA) (EC 4.2.1.17, 4.2.1.74), encoded by k141_53_15. Rhea 31163, 31164; KEGG R04738; MetaNetX MNXR97892.
- Octadecenoyl-CoA (n-C18:1CoA) <=> Trans-Octadec-2-enoyl-CoA in the cytosol. 3-cis-2-trans-enoyl-CoA isomerase (EC 5.3.3.8), encoded by k141_53_15. MetaNetX MNXR96942.
- (S)-3-Hydroxyoctadecanoyl-CoA <=> H2O + Trans-Octadec-2-enoyl-CoA in the cytosol. 3-hydroxyacyl-CoA dehydratase (3-hydroxyoctadecanoyl-CoA) (EC 4.2.1.134, 4.2.1.17), encoded by k141_53_15. MetaNetX MNXR97893.
- 3-Ocopentanoyl-CoA + H+ + NADH <=> 3-Hydroxypentoyl-CoA + NAD+ in the cytosol. 3-hydroxyacyl-CoA dehydrogenase (3-hydroxyacyl-CoA dehydrogenase (3-oxovaleryl-CoA)), encoded by k141_53_15. MetaNetX MNXR100745.
- 3-Hydroxypentoyl-CoA <=> H2O + Pent-2-enoyl-CoA in the cytosol. 3-hydroxyacyl-CoA dehydratase (3-hydroxypentanoyl-CoA), encoded by k141_53_15. MetaNetX MNXR105198.
- (S)-3-Hydroxybutanoyl-CoA <=> Crotonoyl-CoA + H2O in the cytosol. 3-hydroxyacyl-CoA dehydratase (3-hydroxybutanoyl-CoA) (EC 4.2.1.150, 4.2.1.17, 4.2.1.55), encoded by k141_53_15. Rhea 26558, 26559; KEGG R03026; MetaNetX MNXR97883.
- (S)-3-Hydroxyhexanoyl-CoA <=> H2O + Trans-Hex-2-enoyl-CoA in the cytosol. 3-hydroxyacyl-CoA dehydratase (3-hydroxyhexanoyl-CoA) (EC 4.2.1.17, 4.2.1.74), encoded by k141_53_15. Rhea 30547, 30548; KEGG R04749; MetaNetX MNXR97886.
- (S)-3-Hydroxydodecanoyl-CoA <=> Trans-Dodec-2-enoyl-CoA + H2O in the cytosol. 3-hydroxyacyl-CoA dehydratase (3-hydroxydodecanoyl-CoA) (EC 4.2.1.17, 4.2.1.74), encoded by k141_53_15. Rhea 31075, 31076; KEGG R04170; MetaNetX MNXR97890.
- Acetoacetyl-CoA + H+ + NADH <=> (S)-3-Hydroxybutanoyl-CoA + NAD+ in the cytosol. 3-hydroxyacyl-CoA dehydrogenase (acetoacetyl-CoA) (EC 1.1.1.35), encoded by k141_53_15. Rhea 30799, 30800; KEGG R01975; MetaNetX MNXR100541.
- (S)-3-Hydroxybutanoyl-CoA + NAD+ => Acetoacetyl-CoA + H+ + NADH in the cytosol. 3-hydroxyacyl-CoA dehydrogenase (acetoacetyl-CoA) (EC 1.1.1.35), encoded by k141_53_15. Rhea 30799, 30800; KEGG R01975; MetaNetX MNXR100541.
- 3-Oxohexanoyl-CoA + H+ + NADH <=> (S)-3-Hydroxyhexanoyl-CoA + NAD+ in the cytosol. 3-hydroxyacyl-CoA dehydrogenase (3-oxohexanoyl-CoA) (EC 1.1.1.211, 1.1.1.35), encoded by k141_53_15. Rhea 31143, 31144; KEGG R04748; MetaNetX MNXR100543.
- (S)-3-Hydroxyhexanoyl-CoA + NAD+ => 3-Oxohexanoyl-CoA + H+ + NADH in the cytosol. 3-hydroxyacyl-CoA dehydrogenase (3-oxohexanoyl-CoA) (EC 1.1.1.211, 1.1.1.35), encoded by k141_53_15. Rhea 31143, 31144; KEGG R04748; MetaNetX MNXR100543.
- 3-Oxododecanoyl-CoA + H+ + NADH <=> (S)-3-Hydroxydodecanoyl-CoA + NAD+ in the cytosol. 3-hydroxyacyl-CoA dehydrogenase (3-oxododecanoyl-CoA) (EC 1.1.1.211, 1.1.1.35), encoded by k141_53_15. Rhea 31179, 31180; KEGG R04741; MetaNetX MNXR100546.
- (S)-3-Hydroxydodecanoyl-CoA + NAD+ => 3-Oxododecanoyl-CoA + H+ + NADH in the cytosol. 3-hydroxyacyl-CoA dehydrogenase (3-oxododecanoyl-CoA) (EC 1.1.1.211, 1.1.1.35), encoded by k141_53_15. Rhea 31179, 31180; KEGG R04741; MetaNetX MNXR100546.
- 3-Oxotetradecanoyl-CoA + H+ + NADH <=> (S)-3-Hydroxytetradecanoyl-CoA + NAD+ in the cytosol. 3-hydroxyacyl-CoA dehydrogenase (3-oxotetradecanoyl-CoA) (EC 1.1.1.211, 1.1.1.35), encoded by k141_53_15. Rhea 31167, 31168; KEGG R04739; MetaNetX MNXR100547.
- (S)-3-Hydroxytetradecanoyl-CoA + NAD+ => 3-Oxotetradecanoyl-CoA + H+ + NADH in the cytosol. 3-hydroxyacyl-CoA dehydrogenase (3-oxotetradecanoyl-CoA) (EC 1.1.1.211, 1.1.1.35), encoded by k141_53_15. Rhea 31167, 31168; KEGG R04739; MetaNetX MNXR100547.
- 3-Oxohexadecanoyl-CoA + H+ + NADH <=> (S)-3-Hydroxyhexadecanoyl-CoA + NAD+ in the cytosol. 3-hydroxyacyl-CoA dehydrogenase (3-oxohexadecanoyl-CoA) (EC 1.1.1.211, 1.1.1.35), encoded by k141_53_15. Rhea 31159, 31160; KEGG R04737; MetaNetX MNXR100548.
- (S)-3-Hydroxyhexadecanoyl-CoA + NAD+ => 3-Oxohexadecanoyl-CoA + H+ + NADH in the cytosol. 3-hydroxyacyl-CoA dehydrogenase (3-oxohexadecanoyl-CoA) (EC 1.1.1.211, 1.1.1.35), encoded by k141_53_15. Rhea 31159, 31160; KEGG R04737; MetaNetX MNXR100548.
- 3-Oxooctadecanoyl-CoA + H+ + NADH <=> (S)-3-Hydroxyoctadecanoyl-CoA + NAD+ in the cytosol. 3-hydroxyacyl-CoA dehydrogenase (3-oxooctadecanoyl-CoA), peroxisomal (EC 1.1.1.35), encoded by k141_53_15. MetaNetX MNXR100549.
- (S)-3-Hydroxyoctadecanoyl-CoA + NAD+ => 3-Oxooctadecanoyl-CoA + H+ + NADH in the cytosol. 3-hydroxyacyl-CoA dehydrogenase (3-oxooctadecanoyl-CoA) (EC 1.1.1.35), encoded by k141_53_15. MetaNetX MNXR100549.

Genes: k141_151_7, k141_151_8, k141_53_15, k141_151_9

Subsystem: Membrane Lipid Metabolism